AGORA 1.03 Streptococcus sp. 2_1_36FAA: Alanine and aspartate metabolism
Organism: Streptococcus sp. 2_1_36FAA
8 reactions and 11 genes.

reaction | equation | compartment | EC | gene rule | PMID
ALAD_R: Alanine dehydrogenase (EC 1.4.1.1) | L-alanine + H2O + NAD+ <-> H+ + NADH + Ammonium + pyruvate | cytosol | - | 469609.3.peg.1095 | -
ALAR: Alanine Racemase | L-alanine <-> D-alanine | cytosol | 5.1.1.1 | 469609.3.peg.432 | -
ALAALA: D-alanine--D-alanine ligase (EC 6.3.2.4) | 2 D-alanine + ATP -> ADP + D-Alanyl-D-alanine + H+ + phosphate | cytosol | - | 469609.3.peg.1411 | -
r0127: L-Asparagine Amidohydrolase / Cyanoamino Acid Metabolism / Nitrogen Metabolism Ec:3.5.1.1 Ec:3.5.1.38 | L-asparagine + H2O -> L-aspartate(1-) + Ammonium | cytosol | - | 469609.3.peg.434 | -
ARGSSr: argininosuccinate synthase, reversible | L-aspartate(1-) + ATP + L-citrulline <-> AMP + N(omega)-(L-Arginino)succinate + H+ + Diphosphate | cytosol | - | 469609.3.peg.188 | -
ARGSL: Argininosuccinate Lyase | N(omega)-(L-Arginino)succinate <-> L-argininium(1+) + Fumarate | cytosol | 4.3.2.1 | 469609.3.peg.189 or 469609.3.peg.2052 | -
ASPT: L-aspartase | L-aspartate(1-) -> Fumarate + Ammonium | cytosol | 4.3.1.1 | 469609.3.peg.1649 | -
ASPTA: Aspartate Transaminase | 2-Oxoglutarate + L-aspartate(1-) <-> L-glutamate(1-) + Oxaloacetate | cytosol | 2.6.1.1 | 469609.3.peg.1258 or 469609.3.peg.1693 or 469609.3.peg.438 | -

Genes: 469609.3.peg.1411, 469609.3.peg.1095, 469609.3.peg.432, 469609.3.peg.189, 469609.3.peg.2052, 469609.3.peg.188, 469609.3.peg.1649, 469609.3.peg.1258, 469609.3.peg.1693, 469609.3.peg.438, 469609.3.peg.434